Transport in Escherichia coli (genome 562.29093) (part 1 of 2)
Subsystem of BiGGr 562_29093, a genome-scale metabolic model of Escherichia coli (genome 562.29093). It holds 132 reactions and 101 genes.
The model file names no subsystems; reactions are grouped by the subsystem or pathway that their identifiers have in BiGG, VMH, KEGG or MetaCyc, so a group may be only a fragment of its pathway.

1. N-acetylmuramate transport via diffusion (extracellular to periplasm) (__Ecoli_panGEMs__ACMUMtex)
   N-Acetylmuramate [extracellular space] => N-Acetylmuramate [periplasm]
   Genes: ALAOHMFO_04209 or ALAOHMFO_04947 or ALAOHMFO_00407 or ALAOHMFO_01207

2. N-acetylmuramate transport via PEP:Pyr PTS (periplasm) (__Ecoli_panGEMs__ACMUMptspp)
   N-Acetylmuramate [periplasm] + phosphonatoenolpyruvate [cytosol] => N-acetyl-beta-muramate 6-phosphate [cytosol] + pyruvate [cytosol]
   Genes: ALAOHMFO_01522 and ALAOHMFO_01521 and ALAOHMFO_01520 and ALAOHMFO_01533

3. Nitrate reductase (Ubiquinol-8) (__Ecoli_panGEMs__NO3R1bpp)
   nitrate [periplasm] + ubiquinol-8 [cytosol] => H2O [periplasm] + nitrite [periplasm] + ubiquinone-8 [cytosol]
   Genes: ALAOHMFO_01195 and ALAOHMFO_01192 and ALAOHMFO_01194 and ALAOHMFO_01196 and ALAOHMFO_01193

4. Nitrite Reductase (Menaquinole-8, periplasm) (__Ecoli_panGEMs__NTRIR4pp)
   2 hydron [periplasm] + 3 menaquinol-8 [cytosol] + nitrite [periplasm] => 2 H2O [periplasm] + 3 menaquinone-8 [cytosol] + ammonium [periplasm]
   Genes: ALAOHMFO_03511 and ALAOHMFO_03512 and ALAOHMFO_03513 and ALAOHMFO_03514

5. DsbA protein reoxidation reaction (anaerobic) (__Ecoli_panGEMs__DSBAO2)
   Periplasmic protein disulfide isomerase I (reduced) [periplasm] + menaquinone-8 [cytosol] => Periplasmic protein disulfide isomerase I (oxidized) [periplasm] + menaquinol-8 [cytosol]
   Genes: ALAOHMFO_00692 and ALAOHMFO_03219

6. Nitrate reductase (Menaquinol-8) (periplasm) (__Ecoli_panGEMs__NO3R2pp)
   2 hydron [cytosol] + menaquinol-8 [cytosol] + nitrate [cytosol] => H2O [cytosol] + 2 hydron [periplasm] + menaquinone-8 [cytosol] + nitrite [cytosol]
   Genes: (ALAOHMFO_00317 and ALAOHMFO_00316 and ALAOHMFO_00318 and ALAOHMFO_00319) or (ALAOHMFO_00646 and ALAOHMFO_00643 and ALAOHMFO_00644 and ALAOHMFO_00645)

7. Coprogen transport via ton system (extracellular) (__Ecoli_panGEMs__CPGNtonex)
   Coprogen [extracellular space] + hydron [periplasm] => Coprogen [periplasm] + hydron [cytosol]
   Genes: ALAOHMFO_00830 and ALAOHMFO_00617 and ALAOHMFO_02250 and ALAOHMFO_02251

8. Coprogen transport via ABC system (periplasm) (__Ecoli_panGEMs__CPGNabcpp)
   ATP(4-) [cytosol] + Coprogen [periplasm] + H2O [cytosol] => ADP(3-) [cytosol] + Coprogen [cytosol] + hydron [cytosol] + phosphate [cytosol]
   Genes: ALAOHMFO_04094 and ALAOHMFO_04096 and ALAOHMFO_04095

9. Nitrate reductase (Ubiquinol-8) (periplasm) (__Ecoli_panGEMs__NO3R1pp)
   2 hydron [cytosol] + nitrate [cytosol] + ubiquinol-8 [cytosol] => H2O [cytosol] + 2 hydron [periplasm] + nitrite [cytosol] + ubiquinone-8 [cytosol]
   Genes: (ALAOHMFO_00317 and ALAOHMFO_00316 and ALAOHMFO_00318 and ALAOHMFO_00319) or (ALAOHMFO_00646 and ALAOHMFO_00643 and ALAOHMFO_00644 and ALAOHMFO_00645)

10. Fe-enterobactin transport via ton system (extracellular) (__Ecoli_panGEMs__FEENTERtonex)
   Fe-enterobactin [extracellular space] + hydron [periplasm] => Fe-enterobactin [periplasm] + hydron [cytosol]
   Genes: ALAOHMFO_04598 and ALAOHMFO_00617 and ALAOHMFO_02250 and ALAOHMFO_02251

11. Fe-enterobactin transport via ABC system (periplasm) (__Ecoli_panGEMs__FEENTERabcpp)
   ATP(4-) [cytosol] + Fe-enterobactin [periplasm] + H2O [cytosol] => ADP(3-) [cytosol] + Fe-enterobactin [cytosol] + hydron [cytosol] + phosphate [cytosol]
   Genes: ALAOHMFO_04604 and ALAOHMFO_04607 and ALAOHMFO_04605 and ALAOHMFO_04603

12. thymidine transport in via proton symport (periplasm) (THMDt2pp:2)
   hydron [periplasm] + thymidine [periplasm] <=> hydron [cytosol] + thymidine [cytosol]
   Genes: GAP

13. adenosine transport in via proton symport (periplasm) (ADNt2pp:2)
   adenosine [periplasm] + hydron [periplasm] <=> adenosine [cytosol] + hydron [cytosol]
   Genes: GAP

14. cytidine transport in via proton symport (periplasm) (CYTDt2pp:2)
   cytidine [periplasm] + hydron [periplasm] <=> cytidine [cytosol] + hydron [cytosol]
   Genes: GAP

15. Ferroxamine (minus Fe3) secretion (to extracellular) (__Ecoli_panGEMs__FEOXAMUtex)
   Ferroxamine minus Fe(3) [periplasm] + hydron [periplasm] => Ferroxamine minus Fe(3) [extracellular space] + hydron [cytosol]

16. Fe(III)hydroxamate unloaded secretion (extracellular) (__Ecoli_panGEMs__FE3HOXUtpp)
   Fe(III)hydoxamate, unloaded [periplasm] + hydron [periplasm] => Fe(III)hydoxamate, unloaded [extracellular space] + hydron [cytosol]

17. Ferroxamine (minus Fe3) secretion (to periplasm) (__Ecoli_panGEMs__FEOXAMUtpp)
   Ferroxamine minus Fe(3) [cytosol] + hydron [periplasm] => Ferroxamine minus Fe(3) [periplasm] + hydron [cytosol]

18. Ferrichrome (minus Fe) secretion (to periplasm) (__Ecoli_panGEMs__FECRMUtpp)
   Ferrichrome minus Fe(III) [cytosol] + hydron [periplasm] => Ferrichrome minus Fe(III) [periplasm] + hydron [cytosol]

19. Ferrichrome (minus Fe) secretion (to extracellular) (__Ecoli_panGEMs__FECRMUtex)
   Ferrichrome minus Fe(III) [periplasm] + hydron [periplasm] => Ferrichrome minus Fe(III) [extracellular space] + hydron [cytosol]

20. Nitrite Reductase (Ubiquinole-8, periplasm) (__Ecoli_panGEMs__NTRIR3pp)
   2 hydron [periplasm] + nitrite [periplasm] + 3 ubiquinol-8 [cytosol] => 2 H2O [periplasm] + ammonium [periplasm] + 3 ubiquinone-8 [cytosol]
   Genes: ALAOHMFO_03511 and ALAOHMFO_03512 and ALAOHMFO_03513 and ALAOHMFO_03514

21. GlcNAc-anhMurNAc tripeptide transport in via proton symport (periplasm) (__Ecoli_panGEMs__AGM3Pt2pp)
   N-Acetyl-D-glucosamine(anhydrous)N-Acetylmuramyl-tripeptide [periplasm] + hydron [periplasm] => N-Acetyl-D-glucosamine(anhydrous)N-Acetylmuramyl-tripeptide [cytosol] + hydron [cytosol]
   Genes: ALAOHMFO_04392

22. GlcNAc-anhMurNAc tetrapeptide transport in via proton symport (periplasm) (__Ecoli_panGEMs__AGM4Pt2pp)
   N-Acetyl-D-glucosamine(anhydrous)N-Acetylmuramyl-tetrapeptide [periplasm] + hydron [periplasm] => N-Acetyl-D-glucosamine(anhydrous)N-Acetylmuramyl-tetrapeptide [cytosol] + hydron [cytosol]
   Genes: ALAOHMFO_04392

23. GlcNAc-anhMurNAc transport in via proton symport (periplasm) (__Ecoli_panGEMs__AGMt2pp)
   N-Acetyl-D-glucosamine(anhydrous)N-Acetylmuramic acid [periplasm] + hydron [periplasm] => N-Acetyl-D-glucosamine(anhydrous)N-Acetylmuramic acid [cytosol] + hydron [cytosol]
   Genes: ALAOHMFO_04392

24. Coprogen unloaded secretion (__Ecoli_panGEMs__CPGNUtpp)
   Coprogen unloaded (no Fe(III)) [cytosol] + hydron [periplasm] => Coprogen unloaded (no Fe(III)) [periplasm] + hydron [cytosol]

25. Coprogen unloaded secretion (extracellular) (__Ecoli_panGEMs__CPGNUtex)
   Coprogen unloaded (no Fe(III)) [periplasm] + hydron [periplasm] => Coprogen unloaded (no Fe(III)) [extracellular space] + hydron [cytosol]

26. Ferrichrome transport via ton system (extracellular) (__Ecoli_panGEMs__FECRMtonex)
   Ferrichrome [extracellular space] + hydron [periplasm] => Ferrichrome [periplasm] + hydron [cytosol]
   Genes: ALAOHMFO_00617 and ALAOHMFO_02250 and ALAOHMFO_02251 and ALAOHMFO_04093

27. Ferrichrome transport via ABC system (periplasm) (__Ecoli_panGEMs__FECRMabcpp)
   ATP(4-) [cytosol] + Ferrichrome [periplasm] + H2O [cytosol] => ADP(3-) [cytosol] + Ferrichrome [cytosol] + hydron [cytosol] + phosphate [cytosol]
   Genes: ALAOHMFO_04096 and ALAOHMFO_04095 and ALAOHMFO_04094

28. Aerobactin transport via ton system (extracellular) (__Ecoli_panGEMs__ARBTNtonex)
   Aerobactin [extracellular space] + hydron [periplasm] => Aerobactin [periplasm] + hydron [cytosol]

29. Aerobactin transport via ABC system (periplasm) (__Ecoli_panGEMs__ARBTNabcpp)
   Aerobactin [periplasm] + ATP(4-) [cytosol] + H2O [cytosol] => ADP(3-) [cytosol] + Aerobactin [cytosol] + hydron [cytosol] + phosphate [cytosol]
   Genes: ALAOHMFO_04094 and ALAOHMFO_04096 and ALAOHMFO_04095

30. Fe(III)hydroxamine transport via ton system (extracellular) (__Ecoli_panGEMs__FE3HOXtonex)
   Fe(III)hydroxamate [extracellular space] + hydron [periplasm] => Fe(III)hydroxamate [periplasm] + hydron [cytosol]
   Genes: ALAOHMFO_00617 and ALAOHMFO_02250 and ALAOHMFO_02251 and ALAOHMFO_04093

31. Ferric-dicitrate transport via ABC system (periplasm) (__Ecoli_panGEMs__FE3HOXabcpp)
   ATP(4-) [cytosol] + Fe(III)hydroxamate [periplasm] + H2O [cytosol] => ADP(3-) [cytosol] + Fe(III)hydroxamate [cytosol] + hydron [cytosol] + phosphate [cytosol]
   Genes: ALAOHMFO_04094 and ALAOHMFO_04095 and ALAOHMFO_04096

32. Fe(III)hydroxamate unloaded secretion (__Ecoli_panGEMs__FE3HOXUtex)
   Fe(III)hydoxamate, unloaded [cytosol] + hydron [periplasm] => Fe(III)hydoxamate, unloaded [periplasm] + hydron [cytosol]

33. Ferric 2,3-dihydroxybenzoylserine transport via ton system (extracellular) (__Ecoli_panGEMs__FE3DHBZStonex)
   Ferric 2,3-dihydroxybenzoylserine [extracellular space] + hydron [periplasm] => Ferric 2,3-dihydroxybenzoylserine [periplasm] + hydron [cytosol]
   Genes: (ALAOHMFO_00617 and ALAOHMFO_02250 and ALAOHMFO_02251 and ALAOHMFO_04819) or (ALAOHMFO_00617 and ALAOHMFO_02250 and ALAOHMFO_02251 and ALAOHMFO_01146)

34. Ferroxamine transport via ton system (extracellular) (__Ecoli_panGEMs__FEOXAMtonex)
   Generic ferrioxamine-Fe-III [extracellular space] + hydron [periplasm] => Generic ferrioxamine-Fe-III [periplasm] + hydron [cytosol]
   Genes: ALAOHMFO_04093 and ALAOHMFO_00617 and ALAOHMFO_02250 and ALAOHMFO_02251

35. Ferroxamine transport via ABC system (periplasm) (__Ecoli_panGEMs__FEOXAMabcpp)
   ATP(4-) [cytosol] + Generic ferrioxamine-Fe-III [periplasm] + H2O [cytosol] => ADP(3-) [cytosol] + Generic ferrioxamine-Fe-III [cytosol] + hydron [cytosol] + phosphate [cytosol]
   Genes: ALAOHMFO_04095 and ALAOHMFO_04096 and ALAOHMFO_04094

36. 2,3-diaminopropionate transport in via proton symport (__Ecoli_panGEMs__23DAPPAt2pp)
   2,3-diaminopropionate [periplasm] + hydron [periplasm] => 2,3-diaminopropionate [cytosol] + hydron [cytosol]

37. Fusidic acid transport via TolC system (__Ecoli_panGEMs__FUSAtpp)
   Fusidic acid [periplasm] + hydron [periplasm] => Fusidic acid [extracellular space] + hydron [cytosol]
   Genes: (ALAOHMFO_04421 and ALAOHMFO_02278 and ALAOHMFO_04420) or (ALAOHMFO_04421 and ALAOHMFO_02278 and ALAOHMFO_01565)

38. Fusidic acid transport via diffusion (extracellular to periplasm) (__Ecoli_panGEMs__FUSAtex)
   Fusidic acid [extracellular space] <=> Fusidic acid [periplasm]
   Genes: ALAOHMFO_01207 or ALAOHMFO_04947 or ALAOHMFO_00407 or ALAOHMFO_04209

39. Indole transport via proton symport, irreversible (periplasm) (INDOLEt2pp:2)
   hydron [periplasm] + 3H-indole [periplasm] => hydron [cytosol] + 3H-indole [cytosol]
   Genes: ALAOHMFO_02497

40. 1-O-methyl-Beta-D-glucuronate transport via proton symport (periplasm) (__Ecoli_panGEMs__METGLCURt2pp)
   hydron [periplasm] + 1-O-methyl-Beta-D-glucuronate [periplasm] => hydron [cytosol] + 1-O-methyl-Beta-D-glucuronate [cytosol]
   Genes: ALAOHMFO_00188

41. Ferric-dicitrate transport via ton system (extracellular) (__Ecoli_panGEMs__FE3DCITtonex)
   Fe(III)dicitrate [extracellular space] + hydron [periplasm] => Fe(III)dicitrate [periplasm] + hydron [cytosol]
   Genes: GAP

42. Iron transport from ferric-dicitrate via ABC system (periplasm) (__Ecoli_panGEMs__FE3DCITabcpp)
   ATP(4-) [cytosol] + Fe(III)dicitrate [periplasm] + H2O [cytosol] => ADP(3-) [cytosol] + 2 citrate(3-) [cytosol] + iron(3+) [cytosol] + hydron [cytosol] + phosphate [cytosol]
   Genes: GAP

43. Nitrate reductase (Menaquinol-8) (periplasm) (__Ecoli_panGEMs__NO3R2bpp)
   menaquinol-8 [cytosol] + nitrate [periplasm] => H2O [periplasm] + menaquinone-8 [cytosol] + nitrite [periplasm]
   Genes: ALAOHMFO_01196 and ALAOHMFO_01193 and ALAOHMFO_01192

44. L-ascorbate transport via PEP:Pyr PTS (periplasm) (__Ecoli_panGEMs__ASCBptspp)
   L-ascorbic acid [periplasm] + phosphonatoenolpyruvate [cytosol] => L-ascorbate-6-phosphate [cytosol] + pyruvate [cytosol]
   Genes: ALAOHMFO_03690 and ALAOHMFO_03688 and ALAOHMFO_01520 and ALAOHMFO_01521 and ALAOHMFO_03689

45. Maltotriose transport via diffusion (extracellular to periplasm) irreversible (__Ecoli_panGEMs__MALTTRtexi)
   Maltotriose [extracellular space] => Maltotriose [periplasm]
   Genes: ALAOHMFO_03410

46. Maltotriose transport via ABC system (periplasm) (__Ecoli_panGEMs__MALTTRabcpp)
   ATP(4-) [cytosol] + H2O [cytosol] + Maltotriose [periplasm] => ADP(3-) [cytosol] + hydron [cytosol] + Maltotriose [cytosol] + phosphate [cytosol]
   Genes: ALAOHMFO_03408 and ALAOHMFO_03409 and ALAOHMFO_03407 and ALAOHMFO_03406

47. MaltotetraoseMaltotriose transport via diffusion (extracellular to periplasm) irreversible (__Ecoli_panGEMs__MALTTTRtexi)
   Maltotetraose [extracellular space] => Maltotetraose [periplasm]
   Genes: ALAOHMFO_03410

48. Maltotetraose transport via ABC system (periplasm) (__Ecoli_panGEMs__MALTTTRabcpp)
   ATP(4-) [cytosol] + H2O [cytosol] + Maltotetraose [periplasm] => ADP(3-) [cytosol] + hydron [cytosol] + Maltotetraose [cytosol] + phosphate [cytosol]
   Genes: ALAOHMFO_03407 and ALAOHMFO_03406 and ALAOHMFO_03408 and ALAOHMFO_03409

49. MaltopentaoseMaltotriose transport via diffusion (extracellular to periplasm) irreversible (__Ecoli_panGEMs__MALTPTtexi)
   Maltopentaose [extracellular space] => Maltopentaose [periplasm]
   Genes: ALAOHMFO_03410

50. Maltopentaose transport via ABC system (periplasm) (__Ecoli_panGEMs__MALTPTabcpp)
   ATP(4-) [cytosol] + H2O [cytosol] + Maltopentaose [periplasm] => ADP(3-) [cytosol] + hydron [cytosol] + Maltopentaose [cytosol] + phosphate [cytosol]
   Genes: ALAOHMFO_03409 and ALAOHMFO_03406 and ALAOHMFO_03407 and ALAOHMFO_03408

51. Thiosulfate transport via diffusion (extracellular to periplasm) (__Ecoli_panGEMs__TSULtex)
   Thiosulfate [extracellular space] <=> Thiosulfate [periplasm]
   Genes: ALAOHMFO_04209 or ALAOHMFO_04947 or ALAOHMFO_00407 or ALAOHMFO_01207

52. Thiosulfate transport via ABC system (periplasm) (__Ecoli_panGEMs__TSULabcpp)
   ATP(4-) [cytosol] + H2O [cytosol] + Thiosulfate [periplasm] => ADP(3-) [cytosol] + hydron [cytosol] + phosphate [cytosol] + Thiosulfate [cytosol]
   Genes: (ALAOHMFO_01527 and ALAOHMFO_01526 and ALAOHMFO_01528 and ALAOHMFO_03283) or (ALAOHMFO_01526 and ALAOHMFO_01529 and ALAOHMFO_01528 and ALAOHMFO_01527)

53. Lipid (cold) A transport via ABC system (periplasm) (__Ecoli_panGEMs__LIPACabcpp)
   ATP(4-) [cytosol] + H2O [cytosol] + Cold adapted KDO(2)-lipid (A) [cytosol] => ADP(3-) [cytosol] + hydron [cytosol] + Cold adapted KDO(2)-lipid (A) [periplasm] + phosphate [cytosol]
   Genes: ALAOHMFO_04932

54. Cold lipid A transport via ABC system (periplasm to extracellular) (__Ecoli_panGEMs__CLIPAabctex)
   ATP(4-) [cytosol] + H2O [cytosol] + Cold adapted KDO(2)-lipid (A) [periplasm] => ADP(3-) [cytosol] + hydron [cytosol] + Cold adapted KDO(2)-lipid (A) [extracellular space] + phosphate [cytosol]
   Genes: ALAOHMFO_03764 and ALAOHMFO_03763 and ALAOHMFO_02535 and ALAOHMFO_02537 and ALAOHMFO_02536 and ALAOHMFO_04001 and ALAOHMFO_04657

55. D-methionine transport via diffusion (extracellular to periplasm) (__Ecoli_panGEMs__METDtex)
   D-Methionine [extracellular space] <=> D-Methionine [periplasm]
   Genes: ALAOHMFO_04209 or ALAOHMFO_04947 or ALAOHMFO_00407 or ALAOHMFO_01207

56. D-methionine transport via ABC system (periplasm) (__Ecoli_panGEMs__METDabcpp)
   ATP(4-) [cytosol] + H2O [cytosol] + D-Methionine [periplasm] => ADP(3-) [cytosol] + hydron [cytosol] + D-Methionine [cytosol] + phosphate [cytosol]
   Genes: ALAOHMFO_04142 and ALAOHMFO_04143 and ALAOHMFO_04141

57. 1,4-alpha-D-glucan transport via diffusion (extracellular to periplasm) irreversible (__Ecoli_panGEMs__14GLUCANtexi)
   1,4-alpha-D-glucan [extracellular space] => 1,4-alpha-D-glucan [periplasm]
   Genes: ALAOHMFO_03410

58. 1,4-alpha-D-glucan transport via ABC system (periplasm) (__Ecoli_panGEMs__14GLUCANabcpp)
   1,4-alpha-D-glucan [periplasm] + ATP(4-) [cytosol] + H2O [cytosol] => 1,4-alpha-D-glucan [cytosol] + ADP(3-) [cytosol] + hydron [cytosol] + phosphate [cytosol]
   Genes: ALAOHMFO_03406 and ALAOHMFO_03408 and ALAOHMFO_03409 and ALAOHMFO_03407

59. LalaDgluMdapDala (pentapeptide) transport via diffusion (extracellular to periplasm) (__Ecoli_panGEMs__4PEPTtex)
   L-alanine-D-glutamate-meso-2,6-diaminoheptanedioate-D-alanine [extracellular space] <=> L-alanine-D-glutamate-meso-2,6-diaminoheptanedioate-D-alanine [periplasm]
   Genes: ALAOHMFO_04209 or ALAOHMFO_04947 or ALAOHMFO_00407 or ALAOHMFO_01207

60. Tetrapeptide (LalaDgluMdapDala) transport via ABC system (periplasm) (__Ecoli_panGEMs__4PEPTabcpp)
   L-alanine-D-glutamate-meso-2,6-diaminoheptanedioate-D-alanine [periplasm] + ATP(4-) [cytosol] + H2O [cytosol] => L-alanine-D-glutamate-meso-2,6-diaminoheptanedioate-D-alanine [cytosol] + ADP(3-) [cytosol] + hydron [cytosol] + phosphate [cytosol]
   Genes: (ALAOHMFO_00626 and ALAOHMFO_00622 and ALAOHMFO_00625 and ALAOHMFO_00624 and ALAOHMFO_00623) or (ALAOHMFO_01169 and ALAOHMFO_01172 and ALAOHMFO_01170 and ALAOHMFO_01171)

61. LalaDgluMdap (tripeptide) transport via diffusion (extracellular to periplasm) (__Ecoli_panGEMs__3PEPTtex)
   L-alanine-D-glutamate-meso-2,6-diaminoheptanedioate [extracellular space] <=> L-alanine-D-glutamate-meso-2,6-diaminoheptanedioate [periplasm]
   Genes: ALAOHMFO_04209 or ALAOHMFO_04947 or ALAOHMFO_00407 or ALAOHMFO_01207

62. Tripeptide (LalaDgluMdap) transport via ABC system (periplasm) (__Ecoli_panGEMs__3PEPTabcpp)
   L-alanine-D-glutamate-meso-2,6-diaminoheptanedioate [periplasm] + ATP(4-) [cytosol] + H2O [cytosol] => L-alanine-D-glutamate-meso-2,6-diaminoheptanedioate [cytosol] + ADP(3-) [cytosol] + hydron [cytosol] + phosphate [cytosol]
   Genes: (ALAOHMFO_00624 and ALAOHMFO_00622 and ALAOHMFO_00625 and ALAOHMFO_00483 and ALAOHMFO_00623) or (ALAOHMFO_01169 and ALAOHMFO_01172 and ALAOHMFO_01170 and ALAOHMFO_01171) or (ALAOHMFO_00624 and ALAOHMFO_00622 and ALAOHMFO_00623 and ALAOHMFO_00625 and ALAOHMFO_00626)

63. GlcNAc-anhMurNAc transport via diffusion (extracellular to periplasm) (__Ecoli_panGEMs__ANHGMtex)
   N-Acetyl-D-glucosamine(anhydrous)N-Acetylmuramic acid [extracellular space] <=> N-Acetyl-D-glucosamine(anhydrous)N-Acetylmuramic acid [periplasm]
   Genes: ALAOHMFO_04209 or ALAOHMFO_04947 or ALAOHMFO_00407 or ALAOHMFO_01207

64. Transport (cytoplasm to periplasm) (__Ecoli_panGEMs__ULA4Ntppi)
   Undecaprenyl phosphate-4-amino-4-deoxy-L-arabinose [cytosol] => Undecaprenyl phosphate-4-amino-4-deoxy-L-arabinose [periplasm]
   Genes: ALAOHMFO_01247 and ALAOHMFO_01246

65. 2-Acyl-sn-glycero-3-phosphoethanolamine (n-C12:0) transporter via facilitated diffusion (periplasm) (__Ecoli_panGEMs__2AGPE120tipp)
   2-Acyl-sn-glycero-3-phosphoethanolamine (n-C12:0) [periplasm] => 2-Acyl-sn-glycero-3-phosphoethanolamine (n-C12:0) [cytosol]
   Genes: ALAOHMFO_01971

66. 2-Acyl-sn-glycero-3-phosphatidate (n-C12:0) transporter via facilitated diffusion (periplasm) (__Ecoli_panGEMs__2AGPA120tipp)
   2-dodecanoyl-sn-glycerol 3-phosphate [periplasm] => 2-dodecanoyl-sn-glycerol 3-phosphate [cytosol]
   Genes: ALAOHMFO_01971

67. 2-Acyl-sn-glycero-3-phosphoglycerol (n-C18:0) transporter via facilitated diffusion (periplasm) (__Ecoli_panGEMs__2AGPG180tipp)
   2-Acyl-sn-glycero-3-phosphoglycerol (n-C18:0) [periplasm] => 2-Acyl-sn-glycero-3-phosphoglycerol (n-C18:0) [cytosol]
   Genes: ALAOHMFO_01971

68. 2-Acyl-sn-glycero-3-phosphoglycerol (n-C14:1) transporter via facilitated diffusion (periplasm) (__Ecoli_panGEMs__2AGPG141tipp)
   2-Acyl-sn-glycero-3-phosphoglycerol (n-C14:1) [periplasm] => 2-Acyl-sn-glycero-3-phosphoglycerol (n-C14:1) [cytosol]
   Genes: ALAOHMFO_01971

69. 2-Acyl-sn-glycero-3-phosphoglycerol (n-C16:1) transporter via facilitated diffusion (periplasm) (__Ecoli_panGEMs__2AGPG161tipp)
   2-Acyl-sn-glycero-3-phosphoglycerol (n-C16:1) [periplasm] => 2-Acyl-sn-glycero-3-phosphoglycerol (n-C16:1) [cytosol]
   Genes: ALAOHMFO_01971

70. 2-Acyl-sn-glycero-3-phosphoglycerol (n-C18:1) transporter via facilitated diffusion (periplasm) (__Ecoli_panGEMs__2AGPG181tipp)
   2-Acyl-sn-glycero-3-phosphoglycerol (n-C18:1) [periplasm] => 2-Acyl-sn-glycero-3-phosphoglycerol (n-C18:1) [cytosol]
   Genes: ALAOHMFO_01971

71. Phosphatidylglycerol transport via ABC system (n-C16:1, periplasm) (__Ecoli_panGEMs__PG161abcpp)
   ATP(4-) [cytosol] + H2O [cytosol] + Phosphatidylglycerol (dihexadec-9-enoyl, n-C16:1) [cytosol] => ADP(3-) [cytosol] + hydron [cytosol] + Phosphatidylglycerol (dihexadec-9-enoyl, n-C16:1) [periplasm] + phosphate [cytosol]
   Genes: ALAOHMFO_04932

72. Phosphatidylglycerophosphate transport via ABC system (n-C12:0, periplasm) (__Ecoli_panGEMs__PGP120abcpp)
   ATP(4-) [cytosol] + H2O [cytosol] + Phosphatidylglycerophosphate (didodecanoyl, n-C12:0) [cytosol] => ADP(3-) [cytosol] + hydron [cytosol] + Phosphatidylglycerophosphate (didodecanoyl, n-C12:0) [periplasm] + phosphate [cytosol]
   Genes: ALAOHMFO_04932